One subsystem of AGORA2 Clostridium bolteae 90B7, a genome-scale metabolic model of Clostridium bolteae 90B7, version 2.01: 9 reactions and 29 genes.

- Acetyl-CoA + L-glutamate => N-acetyl-L-glutamate(2-) + CoA + H+ in the cytosol. N-acetylglutamate synthase (EC 2.3.1.1), encoded by HMPREF1096_RS21195. MetaNetX MNXR30582.
- N(2)-acetyl-L-ornithine + H2O <=> Acetate + Ornithine in the cytosol. Acetylornithine deacetylase, reversible (EC 3.5.1.14, 3.5.1.16), encoded by (HMPREF1096_RS02960 or HMPREF1096_RS04065 or HMPREF1096_RS14060 or HMPREF1096_RS02980 or HMPREF1096_RS27015 or HMPREF1096_RS13200 or HMPREF1096_RS23705) or (WP_002568490.1 or WP_002566875.1). MetaNetX MNXR30607.
- L-citrulline + H2O + 2 H+ <=> CO2 + Ammonium + Ornithine in the cytosol. L Citrulline N5 carbamoyldihydrolase, encoded by WP_002565680.1 or WP_002568735.1 or WP_002568740.1 or HMPREF1096_RS07015 or WP_002569688.1 or HMPREF1096_RS06525. MetaNetX MNXR93673.
- L-arginine + Glycine <=> guanidinoacetic acid + Ornithine in the cytosol. Glycine Amidinotransferase, Cytosolic (EC 2.1.4.1), encoded by WP_002569030.1 or HMPREF1096_RS24045. MetaNetX MNXR100312.
- Carbamoyl phosphate + Ornithine <=> L-citrulline + H+ + phosphate in the cytosol. ornithine carbamoyltransferase (EC 2.1.3.3), encoded by WP_002564790.1 or HMPREF1096_RS02590 or HMPREF1096_RS27020. MetaNetX MNXR51003.
- H+ + Ornithine => CO2 + Putrescine in the cytosol. Ornithine Decarboxylase (EC 4.1.1.17), encoded by HMPREF1096_RS23855 or WP_002567944.1 or HMPREF1096_RS18600 or WP_002568992.1. Rhea 22967; KEGG R00670; MetaNetX MNXR102209.
- S-Adenosylmethioninamine + Putrescine => 5-Methylthioadenosine + H+ + Spermidine in the cytosol. Spermidine Synthase (EC 2.5.1.16), encoded by WP_002567820.1 or HMPREF1096_RS17970. KEGG R01920; MetaNetX MNXR95860.
- 2-acetamido-5-oxopentanoate + NADP+ + phosphate <=> N-acetyl-L-gamma-glutamyl phosphate(3-) + H+ + NADPH in the cytosol. N-acetyl-g-glutamyl-phosphate reductase (EC 1.2.1.38), encoded by WP_002568458.1 or HMPREF1096_RS21205. MetaNetX MNXR571.
- L-Glutamate 5-semialdehyde => 1-Pyrroline-5-carboxylate + H2O + H+ in the cytosol. L-Glutamate 5-Semialdehyde Dehydratase (Spontaneous), no gene assigned. Rhea 28237; KEGG R03314; MetaNetX MNXR99897.

Genes: HMPREF1096_RS21195, HMPREF1096_RS02960, HMPREF1096_RS04065, HMPREF1096_RS14060, HMPREF1096_RS02980, HMPREF1096_RS27015, HMPREF1096_RS13200, HMPREF1096_RS23705, WP_002568490.1, WP_002566875.1, WP_002568458.1, HMPREF1096_RS21205, WP_002565680.1, WP_002568735.1, WP_002568740.1, HMPREF1096_RS07015, WP_002569688.1, HMPREF1096_RS06525, WP_002569030.1, HMPREF1096_RS24045, WP_002564790.1, HMPREF1096_RS02590, HMPREF1096_RS27020, HMPREF1096_RS23855, WP_002567944.1, HMPREF1096_RS18600, WP_002568992.1, WP_002567820.1, HMPREF1096_RS17970

Subsystem: Urea cycle